Cardiolipin Biosynthesis CL(i-12:0/i-15:0/a-15:0/i-12:0)[rac] (PW597565)

Organism: Bos taurus
Category: Metabolic
Propagated by homology from PW412514

Description:
Cardiolipin (CL) is an important component of the inner mitochondrial membrane where it constitutes about 20% of the total lipid composition. It is essential for the optimal function of numerous enzymes that are involved in mitochondrial energy metabolism (Wikipedia). Cardiolipin biosynthesis occurs mainly in the mitochondria, but there also exists an alternative synthesis route for CDP-diacylglycerol that takes place in the endoplasmic reticulum. This second route may supplement this pathway. All membrane-localized enzymes are coloured dark green in the image. First, dihydroxyacetone phosphate (or glycerone phosphate) from glycolysis is used by the cytosolic enzyme glycerol-3-phosphate dehydrogenase [NAD(+)] to synthesize sn-glycerol 3-phosphate. Second, the mitochondrial outer membrane enzyme glycerol-3-phosphate acyltransferase esterifies an acyl-group to the sn-1 position of sn-glycerol 3-phosphate to form 1-acyl-sn-glycerol 3-phosphate (lysophosphatidic acid or LPA). Third, the enzyme 1-acyl-sn-glycerol-3-phosphate acyltransferase converts LPA into phosphatidic acid (PA or 1,2-diacyl-sn-glycerol 3-phosphate) by esterifying an acyl-group to the sn-2 position of the glycerol backbone. PA is then transferred to the inner mitochondrial membrane to continue cardiolipin synthesis. Fourth, magnesium-dependent phosphatidate cytidylyltransferase catalyzes the conversion of PA into CDP-diacylglycerol. Fifth, CDP-diacylglycerol--glycerol-3-phosphate 3-phosphatidyltransferase synthesizes phosphatidylglycerophosphate (PGP). Sixth, phosphatidylglycerophosphatase and protein-tyrosine phosphatase dephosphorylates PGP to form phosphatidylglycerol (PG). Last, cardiolipin synthase catalyzes the synthesis of cardiolipin by transferring a phosphatidyl group from a second CDP-diacylglycerol to PG. It requires a divalent metal cation cofactor.

Proteins:
Glycerol-3-phosphate dehydrogenase [NAD(+)], cytoplasmic (GPD1, Q5EA88); Glycerol-3-phosphate dehydrogenase [NAD(+)], cytoplasmic (GPD1, Q2HJE6); Phosphatidate cytidylyltransferase 2 (CDS2, A0JNC1); CDP-diacylglycerol--glycerol-3-phosphate 3-phosphatidyltransferase, mitochondrial (PGS1, Q2KJ28); Glycerol-3-phosphate acyltransferase; 1-Acyl-sn-glycerol-3-phosphate acyltransferase epsilon; Phosphatidylglycerophosphatase and protein-tyrosine phosphatase 1; Cardiolipin synthase

Genes in the diagram:
GPAM, AGPAT4, PTPMT1, CRLS1

Metabolites:
CDP-DG(a-15:0/i-12:0); CDP-DG(i-12:0/i-15:0); Coenzyme A; Cytidine monophosphate; Cytidine triphosphate; Dihydroxyacetone phosphate; Glycerol 3-phosphate; Hydrogen Ion; Isododecanoyl-CoA; Isopentadecanoyl-CoA; LysoPA(i-12:0/0:0); NAD; NADH; PA(i-12:0/i-15:0); PG(16:0/16:0); PGP(i-12:0/i-15:0); Phosphate; Pyrophosphate; Water

Reactions among these elements:
1. Dihydroxyacetone phosphate + NADH => Glycerol 3-phosphate + NAD; catalysed by Glycerol-3-phosphate dehydrogenase [NAD(+)], cytoplasmic (GPD1)
2. Isododecanoyl-CoA + Glycerol 3-phosphate => Coenzyme A + LysoPA(i-12:0/0:0); catalysed by Glycerol-3-phosphate acyltransferase
3. LysoPA(i-12:0/0:0) + Isopentadecanoyl-CoA => PA(i-12:0/i-15:0) + Coenzyme A; catalysed by 1-Acyl-sn-glycerol-3-phosphate acyltransferase epsilon
4. Cytidine triphosphate + PA(i-12:0/i-15:0) => Pyrophosphate + CDP-DG(i-12:0/i-15:0); catalysed by Phosphatidate cytidylyltransferase 2
5. CDP-DG(i-12:0/i-15:0) + Glycerol 3-phosphate => PGP(i-12:0/i-15:0) + Cytidine monophosphate; catalysed by CDP-diacylglycerol--glycerol-3-phosphate 3-phosphatidyltransferase, mitochondrial